One subsystem of bin13_IDBA_re-assembly_contigs.fa_assembly.RAST.mdl (vicru93/Community-scale-metabolic-modelling-in-AD), a genome-scale metabolic model of an organism or community that the file does not name: 3 reactions and 2 genes.
The model file names no subsystems; reactions are grouped by the subsystem or pathway that their identifiers have in BiGG, VMH, KEGG or MetaCyc, so a group may be only a fragment of its pathway.

- H+ [extracellular space] + Cytidine [extracellular space] <=> H+ [cytosol] + Cytidine [cytosol]. Transport of cytidine, extracellular, encoded by bin13_IDBA_re-assembly_contigs.fa_assembly.RAST.CDS.377 and bin13_IDBA_re-assembly_contigs.fa_assembly.RAST.CDS.377_mRNA. MetaNetX MNXR97044.
- H+ [extracellular space] + Thymidine [extracellular space] <=> H+ [cytosol] + Thymidine [cytosol]. Transport of thymidine, extracellular, encoded by bin13_IDBA_re-assembly_contigs.fa_assembly.RAST.CDS.377 and bin13_IDBA_re-assembly_contigs.fa_assembly.RAST.CDS.377_mRNA. MetaNetX MNXR104818.
- H+ [extracellular space] + Uridine [extracellular space] <=> H+ [cytosol] + Uridine [cytosol]. Uridine permease, encoded by bin13_IDBA_re-assembly_contigs.fa_assembly.RAST.CDS.377 and bin13_IDBA_re-assembly_contigs.fa_assembly.RAST.CDS.377_mRNA. MetaNetX MNXR105166.

Subsystem: Transport, periplasmatic